One subsystem of AGORA2 Shigella flexneri 2002017, a genome-scale metabolic model of Shigella flexneri 2002017, version 2.01: 34 reactions and 45 genes.

- H2O + Salicin 6-phosphate → 2-(Hydroxymethyl)phenol + D-Glucose 6-phosphate in the cytosol. 6-phospho-beta-glucosidase (EC 3.2.1.86), encoded by g.2556.peg.2641 or g.2556.peg.3124.
- D-Glucose 6-phosphate ⇌ beta-D-glucose 6-phosphate in the cytosol. alpha-D-Glucose 6-phosphate ketol-isomerase (EC 5.3.1.9), encoded by g.2556.peg.4850.
- beta-D-glucose 6-phosphate ⇌ D-Fructose 6-phosphate in the cytosol. beta-D-Glucose 6-phosphate ketol-isomerase (EC 5.3.1.9), encoded by g.2556.peg.4850.
- ATP + D-Fructose 6-phosphate → ADP + D-Fructose 1,6-bisphosphate + H+ in the cytosol. Phosphofructokinase (EC 2.7.1.11), encoded by 591020.3.1827_23.peg or 591020.3.4667_22.peg.
- D-Fructose 1,6-bisphosphate ⇌ Dihydroxyacetone phosphate + Glyceraldehyde 3-phosphate in the cytosol. Fructose-Bisphosphate Aldolase (EC 4.1.2.13), encoded by 591020.3.2584_4.peg or 591020.3.3448_5.peg.
- Dihydroxyacetone phosphate ⇌ Glyceraldehyde 3-phosphate in the cytosol. Triose-Phosphate Isomerase (EC 5.3.1.1), encoded by 591020.3.4671_45.peg.
- Glyceraldehyde 3-phosphate + NAD+ + phosphate ⇌ 3-Phospho-D-glyceroyl phosphate + H+ + NADH in the cytosol. Glyceraldehyde-3-Phosphate Dehydrogenase (EC 1.2.1.12, 1.2.1.59), encoded by 591020.3.2162_11.peg.
- 3-Phospho-D-glyceroyl phosphate + H2O → 3-Phospho-D-glycerate + H+ + phosphate in the cytosol. Acylphosphatase (EC 3.6.1.7), encoded by g.2556.peg.315.
- 3-Phospho-D-glycerate + ATP ⇌ 3-Phospho-D-glyceroyl phosphate + ADP in the cytosol. Phosphoglycerate Kinase (EC 2.7.2.3), encoded by 591020.3.3449_30.peg.
- 3-Phospho-D-glyceroyl phosphate ⇌ 2,3-bisphosphonato-D-glycerate(5-) + H+ in the cytosol. Diphosphoglyceromutase (EC 5.4.2.4), encoded by g.2556.peg.1705.
- D-Glycerate 2-phosphate ⇌ 3-Phospho-D-glycerate in the cytosol. Phosphoglycerate Mutase (EC 5.4.2.1, 5.4.2.11, 5.4.2.12), encoded by 591020.3.4275_34.peg or 591020.3.5184_33.peg or 591020.3.642_33.peg.
- D-Fructose 1,6-bisphosphate + H2O → D-Fructose 6-phosphate + phosphate in the cytosol. Fructose-Bisphosphatase (EC 3.1.3.11), encoded by 591020.3.3460_10.peg or 591020.3.4678_10.peg or 591020.3.4992_8.peg.
- D-Glucose 6-phosphate ⇌ D-Fructose 6-phosphate in the cytosol. Glucose-6-Phosphate Isomerase (EC 5.3.1.9), encoded by 591020.3.4898_27.peg.
- beta D-Glucose 1-phosphate ⇌ beta-D-glucose 6-phosphate in the cytosol. phosphoglucomutase (EC 5.4.2.2), encoded by g.2556.peg.49 or g.2556.peg.49.
- D-Glucose 1-phosphate ⇌ D-Glucose 6-phosphate in the cytosol. Phosphoglucomutase (EC 5.4.2.2, 5.4.2.5, 5.4.2.8), encoded by g.2556.peg.5066 or g.2556.peg.49.
- H2O + Salicin 6-phosphate → 2-(Hydroxymethyl)phenol + beta-D-glucose 6-phosphate in the cytosol. Salicin 6 phosphate glucohydrolase (EC 3.2.1.86), encoded by (g.2556.peg.2641 or g.2556.peg.3124) or (g.2556.peg.3124 or g.2556.peg.2641).
- Arbutin 6-phosphate + H2O → D-Glucose 6-phosphate + Hydroquinone in the cytosol. Arbutin 6-phosphate glucohydrolase (EC 3.2.1.86), encoded by g.2556.peg.3124 or g.2556.peg.2641.
- Arbutin 6-phosphate + H2O → beta-D-glucose 6-phosphate + Hydroquinone in the cytosol. Arbutin 6-phosphate glucohydrolase (EC 3.2.1.86), encoded by (g.2556.peg.3124 or g.2556.peg.2641) or (g.2556.peg.3124 or g.2556.peg.2641).
- Acetate + ATP + CoA → Acetyl-CoA + AMP + Diphosphate in the cytosol. Acetyl Coenzyme A Synthetase (EC 6.2.1.1), encoded by g.2556.peg.4322 or g.2556.peg.4213.
- S-Acetyldihydrolipoamide + CoA ⇌ Acetyl-CoA + dihydrolipoamide in the cytosol. pyruvate dehydrogenase (dihydrolipoamide) reversible (EC 2.3.1.12), encoded by g.2556.peg.762.
- dihydrolipoamide + NAD+ → H+ + lipoamide + NADH in the cytosol. pyruvate dehydrogenase (dihydrolipoamide dehydrogenase) (EC 1.8.1.4), encoded by g.2556.peg.972 or g.2556.peg.972.
- Ethanol + NAD+ ⇌ Acetaldehyde + H+ + NADH in the cytosol. alcohol dehydrogenase (ethanol) (EC 1.1.1.1, 1.1.1.71), encoded by (g.2556.peg.4739 or g.2556.peg.1050 or g.2556.peg.3988 or g.2556.peg.222) or (g.2556.peg.1050 or g.2556.peg.3988 or g.2556.peg.4739 or g.2556.peg.222).
- 6-Phospho-beta-D-glucosyl-(1,4)-D-glucose + H2O → D-Glucose 6-phosphate + D-glucose in the cytosol. 6-phospho-beta-glucosidase (EC 3.2.1.86), encoded by (g.2556.peg.2641 or g.2556.peg.3124) or (g.2556.peg.3124 or g.2556.peg.2641).
- beta D-glucose ⇌ D-glucose in the cytosol. aldose 1-epimerase (glucose), reversible (EC 5.1.3.3), encoded by g.2556.peg.5032 or g.2556.peg.5325.
- ATP + D-glucose → ADP + D-Glucose 6-phosphate + H+ in the cytosol. Hexokinase (D-Glucose:ATP) (EC 2.7.1.1, 2.7.1.2), encoded by 591020.3.peg.2930 or 591020.3.peg.390.
- D-Glycerate 2-phosphate ⇌ H2O + Phosphoenolpyruvate in the cytosol. Enolase (EC 4.2.1.11), encoded by 591020.3.3317_3.peg.
- ADP + H+ + Phosphoenolpyruvate → ATP + Pyruvate in the cytosol. Pyruvate Kinase (EC 2.7.1.40), encoded by 591020.3.2059_36.peg or 591020.3.2256_36.peg.
- L-lactate + NAD+ ⇌ H+ + NADH + Pyruvate in the cytosol. L-Lactate Dehydrogenase (EC 1.1.1.27), encoded by g.2556.peg.3225 or g.2556.peg.3225.
- ATP + H2O + Pyruvate → AMP + 2 H+ + Phosphoenolpyruvate + phosphate in the cytosol. phosphoenolpyruvate synthase (EC 2.7.9.2), encoded by g.2556.peg.25.
- ATP + D-Fructose 1-phosphate → ADP + D-Fructose 1,6-bisphosphate + H+ in the cytosol. fructose-1-phosphate kinase (EC 2.7.1.56), encoded by 591020.3.peg.2699.
- D-Glucose 1-phosphate + H2O → D-glucose + phosphate in the cytosol. Glucose-1-phosphatase, irreversible, encoded by g.2556.peg.928.
- ATP + D-Glucose 1-phosphate + H+ → ADP alpha-D-glucoside(2-) + Diphosphate in the cytosol. glucose-1-phosphate adenylyltransferase (EC 2.7.7.27), encoded by unknown gene and g.2556.peg.3128.
- ATP + beta D-glucose → ADP + beta-D-glucose 6-phosphate + H+ in the cytosol. ATPD-glucose 6-phosphotransferase (EC 2.7.1.1), encoded by g.2556.peg.2271.
- ATP + D-Tagatose 6-phosphate → ADP + H+ + D-Tagatose 1,6-biphosphate in the cytosol. Phosphofructokinase (EC 2.7.1.11), encoded by (unknown gene and g.2556.peg.1814) or g.2556.peg.4655 or g.2556.peg.5245.

Subsystem: Glycolysis/gluconeogenesis